De Novo Triacylglycerol Biosynthesis TG(8:0/a-21:0/i-21:0) (SMP0037485, PW038388)

Organism: Homo sapiens
Category: Metabolic

Summary
A triglyceride (TG, triacylglycerol, TAG, or triacylglyceride) is an ester derived from glycerol and three fatty acids. Triglycerides are the main constituents of body fat in humans and other animals, as well as vegetable fat. They are also present in the blood to enable the bidirectional transference of adipose fat and blood glucose from the liver, and are a major component of human skin oils. (Wikipedia) De novo biosynthesis of triglycerides is also known as the phosphatidic acid pathway, and it is mainly associated with the liver and adipose tissue. All membrane-localized enzymes are coloured dark green in the image. First, dihydroxyacetone phosphate (or glycerone phosphate) from glycolysis is used by the cytosolic enzyme glycerol-3-phosphate dehydrogenase [NAD(+)] to synthesize sn-glycerol 3-phosphate. Second, the mitochondrial outer membrane enzyme glycerol-3-phosphate acyltransferase esterifies an acyl-group to the sn-1 position of sn-glycerol 3-phosphate to form 1-acyl-sn-glycerol 3-phosphate (lysophosphatidic acid or LPA). The next three steps are localized to the endoplasmic reticulum membrane. The enzyme 1-acyl-sn-glycerol-3-phosphate acyltransferase converts LPA into phosphatidic acid (1,2-diacyl-sn-glycerol 3-phosphate) by esterifying an acyl-group to the sn-2 position of the glycerol backbone. Next, magnesium-dependent phosphatidate phosphatase catalyzes the conversion of phosphatidic acid into diacylglycerol. Last, the enzyme diacylglycerol O-acyltransferase synthesizes triacylglycerol from diacylglycerol and a fatty acyl-CoA.

Steps
1. NADH + Dihydroxyacetone phosphate + Hydrogen Ion => NAD + Glycerol 3-phosphate; enzyme: Glycerol-3-phosphate dehydrogenase [NAD(+)], cytoplasmic (GPD1)
2. Octanoyl-CoA + Glycerol 3-phosphate => Coenzyme A + LPA(8:0/0:0); enzyme: Glycerol-3-phosphate acyltransferase 1, mitochondrial (GPAM)
3. LPA(8:0/0:0) + Anteisoheneicosanoyl-CoA => Coenzyme A + PA(8:0/a-21:0); enzyme: 1-acyl-sn-glycerol-3-phosphate acyltransferase alpha (AGPAT1)
4. Water + PA(8:0/a-21:0) => DG(8:0/a-21:0/0:0) + Phosphate; enzyme: Phosphatidate phosphatase LPIN1 (LPIN1)
5. DG(8:0/a-21:0/0:0) + Isoheneicosanoyl-CoA => Coenzyme A + TG(8:0/a-21:0/i-21:0); enzyme: Diacylglycerol O-acyltransferase 1 (DGAT1)

Linked pathways
Glycolysis via Dihydroxyacetone phosphate

Proteins
Glycerol-3-phosphate acyltransferase 1, mitochondrial (GPAM, Q9HCL2); Glycerol-3-phosphate dehydrogenase [NAD(+)], cytoplasmic (GPD1, P21695); 1-acyl-sn-glycerol-3-phosphate acyltransferase alpha (AGPAT1, Q99943); Diacylglycerol O-acyltransferase 1 (DGAT1, O75907); Phosphatidate phosphatase LPIN1 (LPIN1, Q14693)

Metabolites
Anteisoheneicosanoyl-CoA; Coenzyme A; DG(8:0/a-21:0/0:0); Dihydroxyacetone phosphate; Glycerol 3-phosphate; Hydrogen Ion; Isoheneicosanoyl-CoA; LPA(8:0/0:0); NAD; NADH; Octanoyl-CoA; PA(8:0/a-21:0); Phosphate; TG(8:0/a-21:0/i-21:0); Water

References
PMID 18238778, PMID 21873652, PMID 16214399, PMID 8944226, PMID 24549054, PMID 7772607, PMID 14702039, PMID 17974005